AGORA2 Salmonella enterica subsp enterica serovar Enteritidis str CVM 81 2490: Drug metabolism
Organism: Salmonella enterica subsp enterica serovar Enteritidis str CVM 81 2490
11 reactions and 2 genes.

1. 5-aminosalicylic acid acetylation
   5-Aminosalicylic Acid (Mesalamine) + Acetyl-CoA -> N-Acetyl-5-Aminosalicylic Acid + CoA  (cytosol)
   Genes: 925131.3.380_48.peg

2. Chloramphenicol Microbiota nitroreduction, periplasmatic
   Chloramphenicol [periplasm] + H+ [cytosol] + NADPH [cytosol] <-> H2O [cytosol] + NADP+ [cytosol] + Nitrosochloramphenicol [periplasm]

3. Cytochrome Cbb3 oxidase (Ubiquinol), periplasmatic
   4 H+ [cytosol] + 0.5 O2 [cytosol] + Ubiquinol-8 [cytosol] -> H2O [cytosol] + 4 H+ [periplasm] + Ubiquinone-8 [cytosol]

4. Clonazepam Microbiota nitroreduction, periplasmatic
   Clonazepam [periplasm] + 3 H+ [cytosol] + 3 NADPH [cytosol] <-> 7-Aminoclonazepam [periplasm] + 2 H2O [cytosol] + 3 NADP+ [cytosol]

5. Cytosine Deaminase (5-Fluorocytosine)
   5-Fluorocytosine + H2O + H+ -> 5-Fluorouracil + Ammonium  (cytosol)
   Genes: 925131.3.1836.peg

6. H+/K+ Gastric/Non-Gastric P-ATPase And ABC ATPase, periplasmatic, EC 3.6.3.10, 3.6.3.12
   ATP [cytosol] + H2O [cytosol] + potassium [periplasm] -> ADP [cytosol] + H+ [periplasm] + potassium [cytosol] + phosphate [cytosol]

7. 5-aminosalicylic acid acetylation
   Acetyl-CoA + Isoniazid <-> N-Acetylisoniazid + CoA  (cytosol)
   Genes: 925131.3.380_48.peg

8. Nitrazepam Microbiota nitroreduction, periplasmatic
   3 H+ [periplasm] + 3 NADPH [cytosol] + Nitrazepam, Benzalin, Neozepam [periplasm] <-> 7-Amino Nitrozepam [periplasm] + 2 H2O [periplasm] + 3 NADP+ [cytosol]

9. Selenate reductase (2-demethylmenaquinone), periplasmatic
   2-Demethylmenaquinol 8 [cytosol] + selenate [periplasm] -> 2-Demethylmenaquinone 8 [cytosol] + H2O [periplasm] + selenite [periplasm]

10. Selenate reductase (Menaquinol), periplasmatic
   Menaquinol 8 [cytosol] + selenate [periplasm] -> H2O [periplasm] + Menaquinone 8 [cytosol] + selenite [periplasm]

11. NAD(P) transhydrogenase, periplasmatic, EC 1.6.1.1
   2 H+ [periplasm] + NADH [cytosol] + NADP+ [cytosol] -> 2 H+ [cytosol] + NAD+ [cytosol] + NADPH [cytosol]